One subsystem of Path2Models BMID000000141537, a genome-scale metabolic model of Penicillium chrysogenum (strain ATCC 28089 / DSM 1075 / Wisconsin 54-1255): 33 reactions and 51 genes.
The model assigns no subsystems; reactions are grouped by the KEGG pathway of their KEGG reaction, so a group may be only a fragment of its pathway. Arrows are two-way because the pipeline did not curate directions.

1. UDP-glucose 4-epimerase, EC 5.1.3.2
   UDP-D-glucose(2-) <=> UDP-alpha-D-galactose  (intracellular)
   Genes: Pc20g06140 or Pc21g10370
   KEGG R00291

2. UDP-glucose:alpha-D-galactose-1-phosphate uridylyltransferase, EC 2.7.7.12
   alpha-D-galactose 1-phosphate(2-) + UDP-D-glucose(2-) <=> alpha-D-glucose 1-phosphate(2-) + UDP-alpha-D-galactose  (intracellular)
   Genes: Pc15g00140
   KEGG R00955

3. alpha-D-Glucose 1-phosphate 1,6-phosphomutase, EC 5.4.2.10, 5.4.2.2, 5.4.2.5, 5.4.2.6, 5.4.2.8
   alpha-D-glucose 6-phosphate(2-) <=> alpha-D-glucose 1-phosphate(2-)  (intracellular)
   Genes: Pc18g01390 or Pc20g04410
   KEGG R00959

4. UTP:alpha-D-glucose-1-phosphate uridylyltransferase, EC 2.7.7.9
   H(+) + diphosphate(3-) + UDP-D-glucose(2-) <=> H(+) + UTP (3-) + alpha-D-glucose 1-phosphate(2-)  (intracellular)
   Genes: Pc21g12790
   KEGG R00289

5. UTP:N-acetyl-alpha-D-glucosamine-1-phosphate uridylyltransferase, EC 2.7.7.23
   H(+) + diphosphate(3-) + UDP-N-acetyl-alpha-D-glucosamine(2-) <=> H(+) + UTP (3-) + N-acetyl-alpha-D-glucosamine 1-phosphate(2-)  (intracellular)
   Genes: Pc21g11950
   KEGG R00416

6. N-Acetyl-D-glucosamine 1-phosphate 1,6-phosphomutase, EC 5.4.2.3
   N-acetyl-D-glucosamine 6-phosphate <=> N-acetyl-alpha-D-glucosamine 1-phosphate(2-)  (intracellular)
   Genes: Pc13g02740
   KEGG R08193

7. UTP:alpha-D-galactose-1-phosphate uridylyltransferase, EC 2.7.7.10
   H(+) + diphosphate(3-) + UDP-alpha-D-galactose <=> H(+) + UTP (3-) + alpha-D-galactose 1-phosphate(2-)  (intracellular)
   Genes: Pc15g00140
   KEGG R00502

8. ATP:D-galactose 1-phosphotransferase, EC 2.7.1.6
   H(+) + alpha-D-galactose 1-phosphate(2-) + ADP <=> ATP + D-galactopyranose  (intracellular)
   Genes: Pc13g10140
   KEGG R01092

9. N-Acetyl-D-glucosamine-6-phosphate amidohydrolase, EC 3.5.1.25
   H2O + N-acetyl-D-glucosamine 6-phosphate <=> acetate + 2-ammonio-2-deoxy-D-glucopyranose 6-phosphate(1-)  (intracellular)
   Genes: Pc22g10010 or Pc22g23800
   KEGG R02059

10. L-glutamine:D-fructose-6-phosphate isomerase (deaminating), EC 2.6.1.16
   L-glutamine zwitterion + beta-D-fructofuranose 6-phosphate(2-) <=> 2-ammonio-2-deoxy-D-glucopyranose 6-phosphate(1-) + L-glutamate  (intracellular)
   Genes: Pc14g01120 or Pc22g10040
   KEGG R00768

11. D-glucosamine-6-phosphate aminohydrolase (ketol isomerizing), EC 3.5.99.6
   H2O + 2-ammonio-2-deoxy-D-glucopyranose 6-phosphate(1-) <=> NH4(+) + beta-D-fructofuranose 6-phosphate(2-)  (intracellular)
   Genes: Pc22g10040 or Pc14g01120
   KEGG R00765

12. alpha-D-Glucose 6-phosphate ketol-isomerase, EC 5.3.1.9
   beta-D-fructofuranose 6-phosphate(2-) <=> alpha-D-glucose 6-phosphate(2-)  (intracellular)
   Genes: Pc22g19730
   KEGG R02740

13. ATP:alpha-D-glucose 6-phosphotransferase, EC 2.7.1.1, 2.7.1.2
   H(+) + alpha-D-glucose 6-phosphate(2-) + ADP <=> ATP + alpha-D-glucose  (intracellular)
   Genes: Pc20g13040 or Pc22g08480 or Pc22g23550
   KEGG R01786

14. Polyphosphate:D-glucose 6-phosphotransferase, EC 2.7.1.63
   an oligophosphate + alpha-D-glucose <=> an oligophosphate + alpha-D-glucose 6-phosphate(2-)  (intracellular)
   Genes: Pc20g13040 or Pc22g08480 or Pc22g23550
   KEGG R02189

15. ATP:D-fructose 6-phosphotransferase, EC 2.7.1.1, 2.7.1.4
   H(+) + ADP + beta-D-fructofuranose 6-phosphate(2-) <=> beta-D-fructofuranose + ATP  (intracellular)
   Genes: Pc20g13040 or Pc22g08480 or Pc22g23550
   KEGG R00760, R00867

16. D-mannose-6-phosphate aldose-ketose-isomerase, EC 5.3.1.8
   beta-D-fructofuranose 6-phosphate(2-) <=> D-mannopyranose 6-phosphate(2-)  (intracellular)
   Genes: Pc13g08170 or Pc13g12020
   KEGG R00772, R01819

17. ATP:D-mannose 6-phosphotransferase, EC 2.7.1.1, 2.7.1.7
   H(+) + D-mannopyranose 6-phosphate(2-) + ADP <=> D-mannopyranose + ATP  (intracellular)
   Genes: Pc20g13040 or Pc22g08480 or Pc22g23550
   KEGG R01326

18. Protein-N(pai)-phosphohistidine:sugar N(pai)-phosphotransferase, EC 2.7.1.69
   2 H(+) + D-mannopyranose 6-phosphate(2-) + Protein histidine <=> D-mannopyranose + Protein N(pi)-phospho-L-histidine  (intracellular)
   Genes: Pc20g13040 or Pc22g08480 or Pc22g23550
   KEGG R02630

19. D-mannose 6-phosphate 1,6-phosphomutase, EC 5.4.2.8
   alpha-D-mannose 1-phosphate(2-) <=> D-mannopyranose 6-phosphate(2-)  (intracellular)
   Genes: Pc14g01430
   KEGG R01818

20. acetyl-CoA:D-glucosamine-6-phosphate N-acetyltransferase, EC 2.3.1.4
   H(+) + CoA + N-acetyl-D-glucosamine 6-phosphate <=> acetyl-CoA(4-) + 2-ammonio-2-deoxy-D-glucopyranose 6-phosphate(1-)  (intracellular)
   Genes: Pc22g23800 or Pc22g10010
   KEGG R02058

21. ATP:D-glucosamine 6-phosphotransferase, EC 2.7.1.1, 2.7.1.59, 2.7.1.8
   H(+) + 2-ammonio-2-deoxy-D-glucopyranose 6-phosphate(1-) + ADP <=> ATP + 2-ammonio-2-deoxy-D-glucopyranose  (intracellular)
   Genes: Pc20g13040 or Pc22g08480 or Pc22g23550
   KEGG R01961

22. D-Mannitol:NAD+ 2-oxidoreductase, EC 3.2.1.165
   H2O + D-glucosaminide <=> D-glucosaminide + 2-ammonio-2-deoxy-D-glucopyranose  (intracellular)
   Genes: Pc12g13420
   KEGG R01966, R06225

23. Chitosan N-acetylglucosaminohydrolase, EC 3.2.1.132
   H2O + chitosan <=> D-glucosaminide + chitosan  (intracellular)
   Genes: Pc12g07820
   KEGG R02833

24. N-acetylmuramate 6-phosphate hydro-lyase (N-acetyl-D-glucosamine 6-phosphate forming), EC 4.2.1.126
   (R)-lactate + N-acetyl-D-glucosamine 6-phosphate <=> N-acetyl-beta-muramate 6-phosphate + H2O  (intracellular)
   Genes: Pc12g13200
   KEGG R08555

25. NADH:ferricytochrome-b5 oxidoreductase, EC 1.6.2.2
   2 ferrocytochrome b5 + NAD(+) <=> NADH(2-) + 2 ferricytochrome b5  (intracellular)
   Genes: Pc12g12740 or Pc14g00540 or Pc16g09250 or Pc19g00510 or Pc21g04770 or Pc21g05280
   KEGG R00100

26. chitobiose N-acetylglucosaminohydrolase, EC 3.2.1.52
   N,N'-diacetylchitobiose + H2O <=> 2 N-acetyl-D-glucosamine  (intracellular)
   Genes: Pc18g01310 or Pc20g10360 or Pc22g10060
   KEGG R00022, R06141

27. D-Mannitol:NAD+ 2-oxidoreductase, EC 3.2.1.14
   H2O + chitin <=> N-acetyl-D-glucosamine + chitin  (intracellular)
   Genes: Pc13g00130 or Pc13g09520 or Pc14g01550 or Pc22g13690 or Pc22g25160
   KEGG R01206, R06081

28. [1,4-(N-Acetyl-beta-D-glucosaminyl)]n glycanohydrolase, EC 3.2.1.14
   H2O + chitin <=> N-acetyl-D-glucosaminide + chitin  (intracellular)
   Genes: Pc13g00130 or Pc13g09520 or Pc14g01550 or Pc22g13690 or Pc22g25160
   KEGG R02334, R06082

29. UDP-N-acetyl-D-glucosamine:chitin 4-beta-N-acetylglucosaminyl-transferase, EC 2.4.1.16
   UDP + chitin <=> UDP-N-acetyl-alpha-D-glucosamine(2-) + chitin  (intracellular)
   Genes: Pc12g02600 or Pc12g11730 or Pc12g11740 or Pc13g06340 or Pc13g13000 or Pc13g15750 or Pc20g05060 or Pc22g00250
   KEGG R02335, R06028

30. GTP:alpha-D-mannose-1-phosphate guanylyltransferase, EC 2.7.7.13
   H(+) + GTP + alpha-D-mannose 1-phosphate(2-) <=> diphosphate(3-) + GDP-alpha-D-mannose  (intracellular)
   Genes: Pc12g09190 or Pc22g06040
   KEGG R00885

31. GDP:D-mannose-1-phosphate guanylyltransferase, EC 2.7.7.22
   H(+) + GDP-alpha-D-mannose + phosphate <=> H(+) + GDP(2-) + alpha-D-mannose 1-phosphate(2-)  (intracellular)
   Genes: Pc12g09190 or Pc22g06040
   KEGG R00883

32. D-xylose xylohydrolase, EC 3.2.1.37
   H2O + 1,4-beta-D-Xylan <=> D-xylose + 1,4-beta-D-Xylan  (intracellular)
   Genes: Pc21g23540
   KEGG R01433, R06203

33. alpha-L-arabinan arabinofuranohydrolase, EC 3.2.1.55
   H2O + Arabinan <=> L-arabinopyranose + Arabinan  (intracellular)
   Genes: Pc12g00470 or Pc13g07110 or Pc16g05680
   KEGG R01762

Genes: Pc22g19730, Pc18g01390, Pc20g04410, Pc20g13040, Pc22g08480, Pc22g23550, Pc21g12790, Pc13g08170, Pc13g12020, Pc14g01430, Pc12g09190, Pc22g06040, Pc20g06140, Pc21g10370, Pc15g00140, Pc13g10140, Pc14g01120, Pc22g10040, Pc21g23540, Pc13g02740, Pc21g11950, Pc22g10010, Pc22g23800, Pc12g13200, Pc12g12740, Pc14g00540, Pc16g09250, Pc19g00510, Pc21g04770, Pc21g05280, Pc12g13420, Pc18g01310, Pc20g10360, Pc22g10060, Pc13g00130, Pc13g09520, Pc14g01550, Pc22g13690, Pc22g25160, Pc12g07820, Pc12g00470, Pc13g07110, Pc16g05680, Pc12g02600, Pc12g11730, Pc12g11740, Pc13g06340, Pc13g13000, Pc13g15750, Pc20g05060, Pc22g00250

Subsystem: Amino sugar and nucleotide sugar metabolism